A KEGG organism pathway
Organism: Microvirga terrae (Prokaryotes > Bacteria > Alphaproteobacteria > Microvirga)
Projected from a reference pathway through KEGG orthologs, so not all of it need apply to this organism.
Only part of this genome's gene assignments is listed here. (part 2 of 2)

Further reactions
  Isocitrate <=> Glyoxylate. Isocitrate <=> Succinate + Glyoxylate (R00479, EC 4.1.3.1). Catalysed by isocitrate/methylisocitrate lyase: aceA (HPT29_002035).
  3-Phospho-D-glycerate <=> 3-Phosphonooxypyruvate. 3-Phospho-D-glycerate + NAD+ <=> 3-Phosphonooxypyruvate + NADH + H+ (R01513, EC 1.1.1.95). Catalysed by D-3-phosphoglycerate dehydrogenase / 2-oxoglutarate reductase: serA (HPT29_008095), serA (HPT29_021645), HPT29_022770.
  D-Glyceraldehyde 3-phosphate <=> 3-Phospho-D-glycerate. D-Glyceraldehyde 3-phosphate + NADP+ + H2O <=> 3-Phospho-D-glycerate + NADPH + H+ (R01058, EC 1.2.1.9). Catalysed by glyceraldehyde-3-phosphate dehydrogenase (NADP+): HPT29_028100.
  Glycerone phosphate <=> Methylglyoxal. Glycerone phosphate <=> Methylglyoxal + Orthophosphate (R01016, EC 4.2.3.3). Catalysed by methylglyoxal synthase: HPT29_005380.
  D-Ribose 5-phosphate <=> 5-Phospho-alpha-D-ribose 1-diphosphate. ATP + D-Ribose 5-phosphate <=> AMP + 5-Phospho-alpha-D-ribose 1-diphosphate (R01049, EC 2.7.6.1). Catalysed by ribose-phosphate pyrophosphokinase: HPT29_006520.
  D-Lysine <=> 6-Amino-2-oxohexanoate. D-Lysine + 2-Oxo acid <=> 6-Amino-2-oxohexanoate + D-Amino acid (R02851, EC 2.6.1.21). Catalysed by D-alanine transaminase: HPT29_005885.
  L-Serine <=> O-Acetyl-L-serine. L-Serine + Acetyl-CoA <=> O-Acetyl-L-serine + CoA (R00586, EC 2.3.1.30). Catalysed by serine O-acetyltransferase: cysE (HPT29_008950).
  Hydrogen sulfide + O-Acetyl-L-serine <=> Acetate + L-Cysteine. O-Acetyl-L-serine + Hydrogen sulfide <=> L-Cysteine + Acetate (R00897, EC 2.5.1.47). Catalysed by cysteine synthase: HPT29_001480, HPT29_009450, HPT29_019515, HPT29_024280, cysK (HPT29_024700).
  L-Serine <=> 5,10-Methylenetetrahydromethanopterin. L-Serine + 5,6,7,8-Tetrahydromethanopterin <=> 5,10-Methylenetetrahydromethanopterin + Glycine + H2O (R09099, EC 2.1.2.1). Catalysed by glycine hydroxymethyltransferase: HPT29_012570.
  2-Phospho-D-glycerate <=> 3-Phospho-D-glycerate (R01518, EC 5.4.2.11). Catalysed by 2,3-bisphosphoglycerate-dependent phosphoglycerate mutase: HPT29_005185.
  alpha-D-Glucose 6-phosphate <=> beta-D-Fructose 6-phosphate (R02740, EC 5.3.1.9). Catalysed by glucose-6-phosphate isomerase: HPT29_019970.
  Homogentisate <=> 4-Maleylacetoacetate. Homogentisate + Oxygen <=> 4-Maleylacetoacetate (R02519, EC 1.13.11.5). Catalysed by homogentisate 1,2-dioxygenase: hmgA (HPT29_004515).
  4-Maleylacetoacetate <=> 4-Fumarylacetoacetate (R03181, EC 5.2.1.2). Catalysed by maleylacetoacetate isomerase: maiA (HPT29_016120).
  Benzene-1,2,4-triol <=> 2-Maleylacetate. Benzene-1,2,4-triol + Oxygen <=> 2-Maleylacetate (R03891, EC 1.13.11.37). Catalysed by hydroxyquinol 1,2-dioxygenase: HPT29_026305.
  Benzene-1,2,4-triol <=> 3-Hydroxy-cis,cis-muconate. Benzene-1,2,4-triol + Oxygen <=> 3-Hydroxy-cis,cis-muconate (R04061, EC 1.13.11.37). Catalysed by hydroxyquinol 1,2-dioxygenase: HPT29_026305.
  3-Fumarylpyruvate <=> Fumarate + Pyruvate. 3-Fumarylpyruvate + H2O <=> Fumarate + Pyruvate (R01085, EC 3.7.1.20). Catalysed by fumarylpyruvate hydrolase: HPT29_006350.
  3,4-Dihydroxybenzoate <=> 3-Carboxy-cis,cis-muconate. 3,4-Dihydroxybenzoate + Oxygen <=> 3-Carboxy-cis,cis-muconate (R01631, EC 1.13.11.3). Catalysed by protocatechuate 3,4-dioxygenase, alpha subunit: pcaG (HPT29_013310); protocatechuate 3,4-dioxygenase, beta subunit: pcaH (HPT29_013315).
  3,4-Dihydroxybenzoate <=> 4-Carboxy-2-hydroxymuconate semialdehyde. 3,4-Dihydroxybenzoate + Oxygen <=> 4-Carboxy-2-hydroxymuconate semialdehyde (R01632, EC 1.13.11.8). Catalysed by protocatechuate 4,5-dioxygenase, beta chain: HPT29_013230.
  Formate <=> CO2. Formate + NAD+ <=> H+ + CO2 + NADH (R00519, EC 1.17.1.9). Catalysed by formate dehydrogenase major subunit: HPT29_026100; formate dehydrogenase iron-sulfur subunit: fdh3B (HPT29_026095); formate dehydrogenase subunit gamma: HPT29_026090.
  4-Hydroxybenzoate <=> 3,4-Dihydroxybenzoate. 4-Hydroxybenzoate + Oxygen + NADPH + H+ <=> 3,4-Dihydroxybenzoate + NADP+ + H2O (R01298, EC 1.14.13.2). Catalysed by p-hydroxybenzoate 3-monooxygenase: pobA (HPT29_013275).
  2,3-Dihydroxytoluene <=> 2-Hydroxy-6-keto-2,4-heptadienoate. 2,3-Dihydroxytoluene + Oxygen <=> 2-Hydroxy-6-keto-2,4-heptadienoate (R04089, EC 1.13.11.2). Catalysed by catechol 2,3-dioxygenase: HPT29_020950.
  Formaldehyde <=> Formate. Formaldehyde + NAD+ + H2O <=> Formate + NADH + H+ (R00604, EC 1.2.1.46). Catalysed by glutathione-independent formaldehyde dehydrogenase: HPT29_010970.
  S-(Hydroxymethyl)glutathione <=> S-Formylglutathione. S-(Hydroxymethyl)glutathione + NAD+ <=> S-Formylglutathione + NADH + H+ (R06983, EC 1.1.1.284). Catalysed by S-(hydroxymethyl)glutathione dehydrogenase / alcohol dehydrogenase: HPT29_024305.
  S-Formylglutathione <=> Formate. S-Formylglutathione + H2O <=> Formate + Glutathione (R00527, EC 3.1.2.12). Catalysed by S-formylglutathione hydrolase: fghA (HPT29_024310).
  D-Gluconic acid <=> 2-Keto-D-gluconic acid. D-Gluconic acid + FAD <=> 2-Keto-D-gluconic acid + FADH2 (R01741, EC 1.1.99.3). Catalysed by gluconate 2-dehydrogenase alpha chain: HPT29_026010; gluconate 2-dehydrogenase gamma chain: HPT29_026015.
  2-Dehydro-3-deoxy-D-gluconate <=> (4S)-4,6-Dihydroxy-2,5-dioxohexanoate. 2-Dehydro-3-deoxy-D-gluconate + NAD+ <=> (4S)-4,6-Dihydroxy-2,5-dioxohexanoate + NADH + H+ (R01542, EC 1.1.1.127). Catalysed by 2-dehydro-3-deoxy-D-gluconate 5-dehydrogenase: kduD (HPT29_007990).
  L-Aspartate 4-semialdehyde <=> (2S,4S)-4-Hydroxy-2,3,4,5-tetrahydrodipicolinate. L-Aspartate 4-semialdehyde + Pyruvate <=> (2S,4S)-4-Hydroxy-2,3,4,5-tetrahydrodipicolinate + H2O (R10147, EC 4.3.3.7). Catalysed by 4-hydroxy-tetrahydrodipicolinate synthase: HPT29_003440, HPT29_004405, HPT29_004770, dapA (HPT29_006000), HPT29_013505, dapA (HPT29_016095).
  3-Hydroxypimeloyl-CoA <=> 3-Oxopimeloyl-CoA. 3-Hydroxypimeloyl-CoA + NAD+ <=> 3-Oxopimeloyl-CoA + NADH + H+ (R05305, EC 1.1.1.35). Catalysed by 3-hydroxyacyl-CoA dehydrogenase / enoyl-CoA hydratase / 3-hydroxybutyryl-CoA epimerase: HPT29_020990; 3-hydroxyacyl-CoA dehydrogenase: HPT29_003995.
  Xanthine <=> Urate. Xanthine + NAD+ + H2O <=> Urate + NADH + H+ (R02103, EC 1.17.1.4). Catalysed by xanthine dehydrogenase YagR molybdenum-binding subunit: HPT29_004715, HPT29_022970, HPT29_026200; xanthine dehydrogenase YagS FAD-binding subunit: HPT29_004710, HPT29_022965, HPT29_026195; xanthine dehydrogenase small subunit: xdhA (HPT29_017045); xanthine dehydrogenase large subunit: xdhB (HPT29_017040); xanthine dehydrogenase YagT iron-sulfur-binding subunit: HPT29_004705, paoA (HPT29_022960).
  5-Hydroxyisourate <=> 5-Hydroxy-2-oxo-4-ureido-2,5-dihydro-1H-imidazole-5-carboxylate. 5-Hydroxyisourate + H2O <=> 5-Hydroxy-2-oxo-4-ureido-2,5-dihydro-1H-imidazole-5-carboxylate (R06601, EC 3.5.2.17). Catalysed by 5-hydroxyisourate hydrolase: uraH (HPT29_008435).
  (S)-Allantoin <=> Allantoate. (S)-Allantoin + H2O <=> Allantoate (R02425, EC 3.5.2.5). Catalysed by allantoinase: puuE (HPT29_008440).
  Urea <=> HCO3- + Ammonia. Urea + 2 H2O <=> HCO3- + 2 Ammonia (R13420, EC 3.5.1.5). Catalysed by urease subunit alpha: ureC (HPT29_008205); urease subunit gamma/beta: HPT29_008200.
  Ammonia <=> L-Glutamine. ATP + L-Glutamate + Ammonia <=> ADP + Orthophosphate + L-Glutamine (R00253, EC 6.3.1.2). Catalysed by glutamine synthetase: glnA (HPT29_014525), HPT29_020905.
  Allantoate <=> (S)-Ureidoglycine. Allantoate + H2O <=> (S)-Ureidoglycine + Ammonia + CO2 (R02423, EC 3.5.3.9). Catalysed by allantoate deiminase: HPT29_023855.
  Acrylic acid <=> Propenoyl-CoA. Acetyl-CoA + Acrylic acid <=> Acetate + Propenoyl-CoA (R05509, EC 2.8.3.12). Catalysed by glutaconate CoA-transferase, subunit A: HPT29_013305; glutaconate CoA-transferase, subunit B: HPT29_013300.
  Acrylic acid <=> Acrylamide. Acrylic acid + Ammonia <=> Acrylamide + H2O (R05551, EC 3.5.1.4). Catalysed by amidase: HPT29_022705, HPT29_023820.
  Acrylamide <=> Acrylonitrile. Acrylamide <=> Acrylonitrile + H2O (R05379, EC 4.2.1.84). Catalysed by nitrile hydratase subunit alpha: nthA (HPT29_022805); nitrile hydratase subunit beta: nthB (HPT29_022800).
  3'-Phosphoadenylyl sulfate <=> Adenylyl sulfate. 3'-Phosphoadenylyl sulfate + H2O <=> Adenylyl sulfate + Orthophosphate (R00508, EC 3.1.3.7). Catalysed by 3'(2'), 5'-bisphosphate nucleotidase: HPT29_005905.
  O-Succinyl-L-homoserine + Hydrogen sulfide <=> L-Homocysteine + Succinate (R01288, EC 2.5.1.48, 2.5.1.-). Catalysed by cystathionine gamma-synthase: HPT29_002865; O-succinylhomoserine sulfhydrylase: HPT29_004670, HPT29_021585.
  Methanethiol <=> Hydrogen sulfide. Methanethiol + Oxygen + H2O <=> Hydrogen sulfide + Formaldehyde + Hydrogen peroxide (R01851, EC 1.8.3.4). Catalysed by methanethiol oxidase: HPT29_011130.
  Anthranilate <=> Anthraniloyl-CoA. ATP + Anthranilate + CoA <=> AMP + Diphosphate + Anthraniloyl-CoA (R00982, EC 6.2.1.32). Catalysed by 2-aminobenzoate-CoA ligase: HPT29_008295.
  Anthraniloyl-CoA <=> 2-Amino-5-oxocyclohex-1-enecarbonyl-CoA. Anthraniloyl-CoA + Oxygen + 2 NADH + 2 H+ <=> 2-Amino-5-oxocyclohex-1-enecarbonyl-CoA + H2O + 2 NAD+ (R03998, EC 1.14.13.40). Catalysed by anthraniloyl-CoA monooxygenase: HPT29_008300.
  Anthraniloyl-CoA <=> 2-Amino-5-oxocyclohex-1-enecarbonyl-CoA. Anthraniloyl-CoA + Oxygen + 2 NADPH + 2 H+ <=> 2-Amino-5-oxocyclohex-1-enecarbonyl-CoA + H2O + 2 NADP+ (R03999, EC 1.14.13.40). Catalysed by anthraniloyl-CoA monooxygenase: HPT29_008300.
  Thiosulfate <=> Sulfite. Thiosulfate + Cyanide ion <=> Sulfite + Thiocyanate (R01931, EC 2.8.1.1). Catalysed by thiosulfate/3-mercaptopyruvate sulfurtransferase: HPT29_004675, sseA (HPT29_011980).
  Parapyruvate <=> Pyruvate. Parapyruvate <=> 2 Pyruvate (R00008, EC 4.1.3.17). Catalysed by 4-hydroxy-4-methyl-2-oxoglutarate aldolase: HPT29_013265.
  D-Glucose 1-phosphate <=> UDP-glucose. UTP + D-Glucose 1-phosphate <=> Diphosphate + UDP-glucose (R00289, EC 2.7.7.9). Catalysed by UTP--glucose-1-phosphate uridylyltransferase: HPT29_018000, HPT29_022090.
  UDP-glucose <=> UDP-glucuronate. UDP-glucose + H2O + 2 NAD+ <=> UDP-glucuronate + 2 NADH + 2 H+ (R00286, EC 1.1.1.22). Catalysed by UDPglucose 6-dehydrogenase: HPT29_017580, HPT29_018030.
  4-Carboxy-4-hydroxy-2-oxoadipate <=> Pyruvate + Oxaloacetate. 4-Carboxy-4-hydroxy-2-oxoadipate <=> Oxaloacetate + Pyruvate (R00350, EC 4.1.3.17). Catalysed by 4-hydroxy-4-methyl-2-oxoglutarate aldolase: HPT29_013265.
  O-Phospho-L-serine <=> L-Serine. O-Phospho-L-serine + H2O <=> L-Serine + Orthophosphate (R00582, EC 3.1.3.3). Catalysed by phosphoserine phosphatase: serB (HPT29_007665).
  Ethanol <=> Acetaldehyde. Ethanol + NADP+ <=> Acetaldehyde + NADPH + H+ (R00746, EC 1.1.1.2). Catalysed by alcohol dehydrogenase (NADP+): HPT29_003515, HPT29_025040.
  Ethanol <=> Acetaldehyde. Ethanol + NAD+ <=> Acetaldehyde + NADH + H+ (R00754, EC 1.1.1.1). Catalysed by alcohol dehydrogenase: HPT29_019945, HPT29_023025; S-(hydroxymethyl)glutathione dehydrogenase / alcohol dehydrogenase: HPT29_024305; alcohol dehydrogenase, propanol-preferring: HPT29_010465.
  D-Fructose 1-phosphate <=> Glycerone phosphate. D-Fructose 1-phosphate <=> Glycerone phosphate + D-Glyceraldehyde (R02568, EC 4.1.2.13). Catalysed by fructose-bisphosphate aldolase, class II: fba.
  alpha-D-Glucose <=> beta-D-Glucose (R01602, EC 5.1.3.3). Catalysed by aldose 1-epimerase: HPT29_023810, HPT29_024500.
  beta-D-Glucose <=> D-Glucono-1,5-lactone. beta-D-Glucose + NAD+ <=> D-Glucono-1,5-lactone + NADH + H+ (R01520, EC 1.1.1.47). Catalysed by glucose 1-dehydrogenase: HPT29_025135.
  D-Glucono-1,5-lactone <=> D-Gluconic acid. D-Glucono-1,5-lactone + H2O <=> D-Gluconic acid (R01519, EC 3.1.1.17). Catalysed by gluconolactonase: HPT29_008375, HPT29_024630, HPT29_026845.
  beta-D-Glucose <=> D-Glucono-1,5-lactone. beta-D-Glucose + NADP+ <=> D-Glucono-1,5-lactone + NADPH + H+ (R01521, EC 1.1.1.47). Catalysed by glucose 1-dehydrogenase: HPT29_025135.
  beta-D-Glucose <=> beta-D-Glucose 6-phosphate. ATP + beta-D-Glucose <=> ADP + beta-D-Glucose 6-phosphate (R01600, EC 2.7.1.2). Catalysed by glucokinase: HPT29_003300.
  alpha-D-Glucose <=> alpha-D-Glucose 6-phosphate. ATP + alpha-D-Glucose <=> ADP + alpha-D-Glucose 6-phosphate (R01786, EC 2.7.1.2). Catalysed by glucokinase: HPT29_003300.
  D-Glucose 1-phosphate <=> alpha-D-Glucose 6-phosphate (R00959, EC 5.4.2.2). Catalysed by phosphoglucomutase: HPT29_023605.
  myo-Inositol <=> 2,4,6/3,5-Pentahydroxycyclohexanone. myo-Inositol + NAD+ <=> 2,4,6/3,5-Pentahydroxycyclohexanone + NADH + H+ (R01183, EC 1.1.1.18). Catalysed by myo-inositol 2-dehydrogenase / D-chiro-inositol 1-dehydrogenase: iolG (HPT29_024060).
  2,4,6/3,5-Pentahydroxycyclohexanone <=> 3D-3,5/4-Trihydroxycyclohexane-1,2-dione. 2,4,6/3,5-Pentahydroxycyclohexanone <=> 3D-3,5/4-Trihydroxycyclohexane-1,2-dione + H2O (R02782, EC 4.2.1.44). Catalysed by inosose dehydratase: iolE (HPT29_024075).
  3D-3,5/4-Trihydroxycyclohexane-1,2-dione <=> 5-Deoxy-D-glucuronate. 3D-3,5/4-Trihydroxycyclohexane-1,2-dione + H2O <=> 5-Deoxy-D-glucuronate (R08603, EC 3.7.1.22). Catalysed by 3D-(3,5/4)-trihydroxycyclohexane-1,2-dione acylhydrolase (decyclizing): iolD (HPT29_024070).
  5-Deoxy-D-glucuronate <=> 2-Deoxy-5-keto-D-gluconic acid (R08503, EC 5.3.1.30). Catalysed by 5-deoxy-glucuronate isomerase: iolB (HPT29_024080).
  2-Deoxy-5-keto-D-gluconic acid <=> 2-Deoxy-5-keto-D-gluconic acid 6-phosphate. 2-Deoxy-5-keto-D-gluconic acid + ATP <=> 2-Deoxy-5-keto-D-gluconic acid 6-phosphate + ADP (R05661, EC 2.7.1.92). Catalysed by 5-dehydro-2-deoxygluconokinase: iolC (HPT29_024065).
  Benzoyl phosphate <=> Benzoate. Benzoyl phosphate + H2O <=> Benzoate + Orthophosphate (R01421, EC 3.6.1.7). Catalysed by acylphosphatase: HPT29_009480.
  D-Glucuronate <=> D-Fructuronate (R01482, EC 5.3.1.12). Catalysed by glucuronate isomerase: uxaC.
  Pyridoxamine <=> Pyridoxal. Pyridoxamine + H2O + Oxygen <=> Pyridoxal + Ammonia + Hydrogen peroxide (R01710, EC 1.4.3.5). Catalysed by pyridoxamine 5'-phosphate oxidase: pdxH (HPT29_018885).
  Pyridoxine <=> Pyridoxal. Pyridoxine + Oxygen <=> Pyridoxal + Hydrogen peroxide (R01711, EC 1.4.3.5). Catalysed by pyridoxamine 5'-phosphate oxidase: pdxH.
  L-Homoserine <=> O-Phospho-L-homoserine. ATP + L-Homoserine <=> ADP + O-Phospho-L-homoserine (R01771, EC 2.7.1.39). Catalysed by homoserine kinase type II: HPT29_019390.
  O-Phospho-L-homoserine <=> L-Threonine. O-Phospho-L-homoserine + H2O <=> L-Threonine + Orthophosphate (R01466, EC 4.2.3.1). Catalysed by threonine synthase: HPT29_004625, thrC (HPT29_019355).
  L-Threonine <=> Glycine. L-Threonine <=> Glycine + Acetaldehyde (R00751, EC 4.1.2.48). Catalysed by threonine aldolase: HPT29_022065.
  L-Homoserine <=> L-Aspartate 4-semialdehyde. L-Homoserine + NAD+ <=> L-Aspartate 4-semialdehyde + NADH + H+ (R01773, EC 1.1.1.3). Catalysed by homoserine dehydrogenase: HPT29_014255.
  L-Homoserine <=> L-Aspartate 4-semialdehyde. L-Homoserine + NADP+ <=> L-Aspartate 4-semialdehyde + NADPH + H+ (R01775, EC 1.1.1.3). Catalysed by homoserine dehydrogenase: HPT29_014255.
  L-Homoserine <=> O-Succinyl-L-homoserine. Succinyl-CoA + L-Homoserine <=> CoA + O-Succinyl-L-homoserine (R01777, EC 2.3.1.46). Catalysed by homoserine O-acetyltransferase/O-succinyltransferase: HPT29_002800.
  L-Rhamnose <=> L-Rhamnulose (R02437, EC 5.3.1.14). Catalysed by L-rhamnose isomerase / sugar isomerase: rhaI (HPT29_007840).
  (S)-Lactaldehyde <=> (S)-Lactate. (S)-Lactaldehyde + NAD+ + H2O <=> (S)-Lactate + NADH + H+ (R01446, EC 1.2.1.22). Catalysed by lactaldehyde dehydrogenase / glycolaldehyde dehydrogenase: aldA.
  2-Dehydro-3-deoxy-L-rhamnonate <=> 2,4-Diketo-3-deoxy-L-fuconate. 2-Dehydro-3-deoxy-L-rhamnonate + NAD+ <=> 2,4-Diketo-3-deoxy-L-fuconate + NADH + H+ (R11339, EC 1.1.1.401). Catalysed by 2-dehydro-3-deoxy-L-rhamnonate dehydrogenase (NAD+): HPT29_003165.
  D-Mannonate <=> D-Fructuronate. D-Mannonate + NAD+ <=> D-Fructuronate + NADH + H+ (R02454, EC 1.1.1.57). Catalysed by fructuronate reductase: HPT29_011825.
  epsilon-Caprolactone <=> 6-Hydroxyhexanoic acid. epsilon-Caprolactone + H2O <=> 6-Hydroxyhexanoic acid (R03751, EC 3.1.1.17). Catalysed by gluconolactonase: HPT29_008375, HPT29_024630, HPT29_026845.
  N-Succinyl-LL-2,6-diaminoheptanedioate <=> LL-2,6-Diaminoheptanedioate. N-Succinyl-LL-2,6-diaminoheptanedioate + H2O <=> Succinate + LL-2,6-Diaminoheptanedioate (R02734, EC 3.5.1.18). Catalysed by succinyl-diaminopimelate desuccinylase: dapE (HPT29_005720).
  LL-2,6-Diaminoheptanedioate <=> meso-2,6-Diaminoheptanedioate (R02735, EC 5.1.1.7). Catalysed by diaminopimelate epimerase: dapF (HPT29_001420).
  meso-2,6-Diaminoheptanedioate <=> L-Lysine. meso-2,6-Diaminoheptanedioate <=> L-Lysine + CO2 (R00451, EC 4.1.1.20). Catalysed by diaminopimelate decarboxylase: lysA (HPT29_022440).
  Vanillate <=> 3,4-Dihydroxybenzoate. Vanillate + Oxygen + NADH + H+ <=> 3,4-Dihydroxybenzoate + NAD+ + H2O + Formaldehyde (R05274, EC 1.14.13.82). Catalysed by vanillate monooxygenase: HPT29_013210.
  2-Carboxy-2,5-dihydro-5-oxofuran-2-acetate <=> 3-Carboxy-cis,cis-muconate (R03307, EC 5.5.1.2). Catalysed by 3-carboxy-cis,cis-muconate cycloisomerase: HPT29_013290.
  2-Carboxy-2,5-dihydro-5-oxofuran-2-acetate <=> 2-Oxo-2,3-dihydrofuran-5-acetate. 2-Carboxy-2,5-dihydro-5-oxofuran-2-acetate <=> 2-Oxo-2,3-dihydrofuran-5-acetate + CO2 (R03470, EC 4.1.1.44). Catalysed by 4-carboxymuconolactone decarboxylase: pcaC (HPT29_013320), HPT29_025050.
  D-Allose 6-phosphate <=> D-Allulose 6-phosphate (R09030, EC 5.3.1.6). Catalysed by ribose 5-phosphate isomerase B: rpiB.
  (2E)-5-Methylhexa-2,4-dienoyl-CoA <=> 3-Hydroxy-5-methylhex-4-enoyl-CoA. (2E)-5-Methylhexa-2,4-dienoyl-CoA + H2O <=> 3-Hydroxy-5-methylhex-4-enoyl-CoA (R08093, EC 4.2.1.17). Catalysed by enoyl-CoA hydratase: HPT29_024735; 3-hydroxyacyl-CoA dehydrogenase / enoyl-CoA hydratase / 3-hydroxybutyryl-CoA epimerase: HPT29_020990.
  3-Hydroxy-5-methylhex-4-enoyl-CoA <=> 5-Methyl-3-oxo-4-hexenoyl-CoA. 3-Hydroxy-5-methylhex-4-enoyl-CoA + NAD+ <=> 5-Methyl-3-oxo-4-hexenoyl-CoA + NADH + H+ (R08094, EC 1.1.1.35). Catalysed by 3-hydroxyacyl-CoA dehydrogenase / enoyl-CoA hydratase / 3-hydroxybutyryl-CoA epimerase: HPT29_020990.
  Chloranil <=> Tetrachlorohydroquinone. Tetrachlorohydroquinone + NAD+ <=> Chloranil + NADH + H+ (R11585, EC 1.1.1.404). Catalysed by tetrachlorobenzoquinone reductase: HPT29_026805.
  O-Phospho-L-serine <=> 3-Phosphonooxypyruvate. O-Phospho-L-serine + 2-Oxoglutarate <=> 3-Phosphonooxypyruvate + L-Glutamate (R04173, EC 2.6.1.52). Catalysed by phosphoserine aminotransferase: HPT29_021650.
  2,3,4,5-Tetrahydrodipicolinate <=> (2S,4S)-4-Hydroxy-2,3,4,5-tetrahydrodipicolinate. 2,3,4,5-Tetrahydrodipicolinate + NAD+ + H2O <=> (2S,4S)-4-Hydroxy-2,3,4,5-tetrahydrodipicolinate + NADH + H+ (R04198, EC 1.17.1.8). Catalysed by 4-hydroxy-tetrahydrodipicolinate reductase: dapB (HPT29_005190), dapB (HPT29_023680).
  2,3,4,5-Tetrahydrodipicolinate <=> (2S,4S)-4-Hydroxy-2,3,4,5-tetrahydrodipicolinate. 2,3,4,5-Tetrahydrodipicolinate + NADP+ + H2O <=> (2S,4S)-4-Hydroxy-2,3,4,5-tetrahydrodipicolinate + NADPH + H+ (R04199, EC 1.17.1.8). Catalysed by 4-hydroxy-tetrahydrodipicolinate reductase: dapB.
  Protoanemonin <=> cis-Acetylacrylate. Protoanemonin + H2O <=> cis-Acetylacrylate (R05510, EC 3.1.1.45). Catalysed by carboxymethylenebutenolidase: HPT29_000295, HPT29_012305, HPT29_023795.
  2-Pyrone-4,6-dicarboxylate <=> (1E)-4-Oxobut-1-ene-1,2,4-tricarboxylate. 2-Pyrone-4,6-dicarboxylate + H2O <=> (1E)-4-Oxobut-1-ene-1,2,4-tricarboxylate (R04277, EC 3.1.1.57). Catalysed by 2-pyrone-4,6-dicarboxylate lactonase: HPT29_013245.
  2,3,4,5-Tetrahydrodipicolinate <=> N-Succinyl-2-L-amino-6-oxoheptanedioate. Succinyl-CoA + 2,3,4,5-Tetrahydrodipicolinate + H2O <=> CoA + N-Succinyl-2-L-amino-6-oxoheptanedioate (R04365, EC 2.3.1.117). Catalysed by 2,3,4,5-tetrahydropyridine-2,6-dicarboxylate N-succinyltransferase: dapD (HPT29_005715).
  N-Succinyl-LL-2,6-diaminoheptanedioate <=> N-Succinyl-2-L-amino-6-oxoheptanedioate. N-Succinyl-LL-2,6-diaminoheptanedioate + 2-Oxoglutarate <=> N-Succinyl-2-L-amino-6-oxoheptanedioate + L-Glutamate (R04475, EC 2.6.1.17). Catalysed by acetylornithine/N-succinyldiaminopimelate aminotransferase: HPT29_004880, HPT29_021495; N-succinyldiaminopimelate aminotransferase: HPT29_000575.
  (1E,3E)-4-Hydroxybuta-1,3-diene-1,2,4-tricarboxylate <=> (1E)-4-Oxobut-1-ene-1,2,4-tricarboxylate. (1E)-4-Oxobut-1-ene-1,2,4-tricarboxylate <=> (1E,3E)-4-Hydroxybuta-1,3-diene-1,2,4-tricarboxylate (R07839, EC 5.3.2.8). Catalysed by 4-oxalomesaconate tautomerase: HPT29_013255.
  cis-4-Carboxymethylenebut-2-en-4-olide <=> 2-Maleylacetate. cis-4-Carboxymethylenebut-2-en-4-olide + H2O <=> 2-Maleylacetate (R03893, EC 3.1.1.45). Catalysed by carboxymethylenebutenolidase: HPT29_000295, HPT29_012305, HPT29_023795.
  3-Sulfocatechol <=> 2-Hydroxymuconate. 3-Sulfocatechol + Oxygen + H2O <=> 2-Hydroxymuconate + Sulfite (R07795, EC 1.13.11.2). Catalysed by catechol 2,3-dioxygenase: HPT29_020950.
  Chloroacetaldehyde <=> Chloroacetic acid. Chloroacetaldehyde + NAD+ + H2O <=> Chloroacetic acid + NADH + H+ (R05286, EC 1.2.1.3). Catalysed by aldehyde dehydrogenase (NAD+): HPT29_016180.
  Chloroacetic acid <=> Glycolate. Chloroacetic acid + H2O <=> Glycolate + Hydrochloric acid (R05287, EC 3.8.1.2, 3.8.1.3). Catalysed by 2-haloacid dehalogenase: HPT29_005370, HPT29_017510; haloacetate dehalogenase: HPT29_006300, HPT29_019925.
  trans-3-Chloro-2-propene-1-ol <=> trans-3-Chloroallyl aldehyde. trans-3-Chloro-2-propene-1-ol + NAD+ <=> trans-3-Chloroallyl aldehyde + NADH + H+ (R05233, EC 1.1.1.1). Catalysed by alcohol dehydrogenase: HPT29_019945, HPT29_023025; S-(hydroxymethyl)glutathione dehydrogenase / alcohol dehydrogenase: HPT29_024305; alcohol dehydrogenase, propanol-preferring: HPT29_010465.
  trans-3-Chloroallyl aldehyde <=> trans-3-Chloroacrylic acid. trans-3-Chloroallyl aldehyde + H2O <=> trans-3-Chloroacrylic acid + 2 H+ (R05237, EC 1.2.1.3). Catalysed by aldehyde dehydrogenase (NAD+): HPT29_016180.
  cis-3-Chloro-2-propene-1-ol <=> cis-3-Chloroallyl aldehyde. cis-3-Chloro-2-propene-1-ol + NAD+ <=> cis-3-Chloroallyl aldehyde + NADH + H+ (R05234, EC 1.1.1.1). Catalysed by alcohol dehydrogenase: HPT29_019945, HPT29_023025; S-(hydroxymethyl)glutathione dehydrogenase / alcohol dehydrogenase: HPT29_024305; alcohol dehydrogenase, propanol-preferring: HPT29_010465.
  cis-3-Chloroallyl aldehyde <=> cis-3-Chloroacrylic acid. cis-3-Chloroallyl aldehyde + H2O <=> cis-3-Chloroacrylic acid + 2 H+ (R05238, EC 1.2.1.3). Catalysed by aldehyde dehydrogenase (NAD+): HPT29_016180.
  3-Vinylcatechol <=> 2-Hydroxy-6-oxoocta-2,4,7-trienoate. 3-Vinylcatechol + Oxygen <=> 2-Hydroxy-6-oxoocta-2,4,7-trienoate (R05404, EC 1.13.11.2). Catalysed by catechol 2,3-dioxygenase: HPT29_020950.
  3-(3-Hydroxyphenyl)propanoic acid <=> 3-(2,3-Dihydroxyphenyl)propanoate. 3-(3-Hydroxyphenyl)propanoic acid + Oxygen + NADH + H+ <=> 3-(2,3-Dihydroxyphenyl)propanoate + H2O + NAD+ (R06786, EC 1.14.13.127). Catalysed by 3-(3-hydroxy-phenyl)propionate hydroxylase: HPT29_004090.
  4-Chlorocatechol <=> 5-Chloro-2-hydroxymuconic semialdehyde. 4-Chlorocatechol + Oxygen <=> 5-Chloro-2-hydroxymuconic semialdehyde (R05406, EC 1.13.11.2). Catalysed by catechol 2,3-dioxygenase: HPT29_020950.
  cis-2-Chloro-4-carboxymethylenebut-2-en-1,4-olide <=> 2-Chloromaleylacetate. cis-2-Chloro-4-carboxymethylenebut-2-en-1,4-olide + H2O <=> 2-Chloromaleylacetate (R05511, EC 3.1.1.45). Catalysed by carboxymethylenebutenolidase: HPT29_000295, HPT29_012305, HPT29_023795.
  trans-4-Carboxymethylenebut-2-en-4-olide <=> 2-Maleylacetate. trans-4-Carboxymethylenebut-2-en-4-olide + H2O <=> 2-Maleylacetate (R06838, EC 3.1.1.45). Catalysed by carboxymethylenebutenolidase: HPT29_000295, HPT29_012305, HPT29_023795.
  D-Mannonate <=> 2-Dehydro-3-deoxy-D-gluconate. D-Mannonate <=> 2-Dehydro-3-deoxy-D-gluconate + H2O (R05606, EC 4.2.1.8). Catalysed by mannonate dehydratase: uxuA (HPT29_011790); mannonate dehydratase: HPT29_009970.
  2,5-Dichloro-carboxymethylenebut-2-en-4-olide <=> 2,5-Dichloro-4-oxohex-2-enedioate. 2,5-Dichloro-carboxymethylenebut-2-en-4-olide + H2O <=> 2,5-Dichloro-4-oxohex-2-enedioate (R06835, EC 3.1.1.45). Catalysed by carboxymethylenebutenolidase: HPT29_000295, HPT29_012305, HPT29_023795.
  4-Hydroxyphenacyl alcohol <=> 4-Hydroxybenzoate. 4-Hydroxyphenacyl alcohol + Oxygen <=> 4-Hydroxybenzoate + Formate (R01305, EC 1.13.11.41). Catalysed by 2,4'-dihydroxyacetophenone dioxygenase: HPT29_010310, HPT29_010845.
  1-Hydroxymethylnaphthalene <=> 1-Naphthaldehyde. 1-Hydroxymethylnaphthalene + NAD+ <=> 1-Naphthaldehyde + NADH + H+ (R06917, EC 1.1.1.1). Catalysed by alcohol dehydrogenase: HPT29_019945, HPT29_023025; S-(hydroxymethyl)glutathione dehydrogenase / alcohol dehydrogenase: HPT29_024305; alcohol dehydrogenase, propanol-preferring: HPT29_010465.
  (2-Naphthyl)methanol <=> 2-Naphthaldehyde. (2-Naphthyl)methanol + NAD+ <=> 2-Naphthaldehyde + NADH + H+ (R06927, EC 1.1.1.1). Catalysed by alcohol dehydrogenase: HPT29_019945, HPT29_023025; S-(hydroxymethyl)glutathione dehydrogenase / alcohol dehydrogenase: HPT29_024305; alcohol dehydrogenase, propanol-preferring: HPT29_010465.
  Phenylacetonitrile <=> 2-Phenylacetamide. Phenylacetonitrile + H2O <=> 2-Phenylacetamide (R07854, EC 4.2.1.84). Catalysed by nitrile hydratase subunit alpha: nthA; nitrile hydratase subunit beta: nthB.
  2-Phenylacetamide <=> Phenylacetic acid. 2-Phenylacetamide + H2O <=> Phenylacetic acid + Ammonia (R02540, EC 3.5.1.4). Catalysed by amidase: HPT29_022705, HPT29_023820.
  Bromoxynil <=> 3,5-Dibromo-4-hydroxybenzamide. Bromoxynil + H2O <=> 3,5-Dibromo-4-hydroxybenzamide (R07780, EC 4.2.1.84). Catalysed by nitrile hydratase subunit alpha: nthA; nitrile hydratase subunit beta: nthB.
  Benzonitrile <=> Benzamide. Benzonitrile + H2O <=> Benzamide (R05596, EC 4.2.1.84). Catalysed by nitrile hydratase subunit alpha: nthA; nitrile hydratase subunit beta: nthB.
  Benzamide <=> Benzoate. Benzamide + H2O <=> Benzoate + Ammonia (R05590, EC 3.5.1.4). Catalysed by amidase: HPT29_022705, HPT29_023820.
  5-Fluoromuconolactone <=> 2-Maleylacetate. 5-Fluoromuconolactone + H2O <=> 2-Maleylacetate + Hydrofluoric acid (R08120, EC 3.1.1.45). Catalysed by carboxymethylenebutenolidase: HPT29_000295, HPT29_012305, HPT29_023795.
  4-Fluoromuconolactone <=> 2-Maleylacetate. 4-Fluoromuconolactone + H2O <=> 2-Maleylacetate + Hydrofluoric acid (R08121, EC 3.1.1.45). Catalysed by carboxymethylenebutenolidase: HPT29_000295, HPT29_012305, HPT29_023795.
  L-Fucose <=> L-Fucono-1,5-lactone. L-Fucose + NAD+ <=> L-Fucono-1,5-lactone + NADH + H+ (R08926, EC 1.1.1.122). Catalysed by D-threo-aldose 1-dehydrogenase: HPT29_020365.
  L-Fucono-1,5-lactone <=> L-Fuconate. L-Fucono-1,5-lactone + H2O <=> L-Fuconate (R10689, EC 3.1.1.120). Catalysed by L-fucono-1,5-lactonase: HPT29_020370.
  2-Dehydro-3-deoxy-L-fuconate <=> 2,4-Diketo-3-deoxy-L-fuconate. 2-Dehydro-3-deoxy-L-fuconate + NAD+ <=> 2,4-Diketo-3-deoxy-L-fuconate + NADH + H+ (R10690, EC 1.1.1.434). Catalysed by 2-dehydro-3-deoxy-L-fuconate 4-dehydrogenase: HPT29_022300.
  2,3,5-Trichlorodienelactone <=> 2,3,5-Trichloromaleylacetate. 2,3,5-Trichlorodienelactone + H2O <=> 2,3,5-Trichloromaleylacetate (R09136, EC 3.1.1.45). Catalysed by carboxymethylenebutenolidase: HPT29_000295, HPT29_012305, HPT29_023795.
  3-Chloro-2-methyldienelactone <=> 3-Chloro-2-methylmaleylacetate. 3-Chloro-2-methyldienelactone + H2O <=> 3-Chloro-2-methylmaleylacetate (R09220, EC 3.1.1.45). Catalysed by carboxymethylenebutenolidase: HPT29_000295, HPT29_012305, HPT29_023795.
  2-Chloro-5-methyl-cis-dienelactone <=> 2-Chloro-5-methylmaleylacetate. 2-Chloro-5-methyl-cis-dienelactone + H2O <=> 2-Chloro-5-methylmaleylacetate (R09222, EC 3.1.1.45). Catalysed by carboxymethylenebutenolidase: HPT29_000295, HPT29_012305, HPT29_023795.
  3-O-Methylgallate <=> 2-Pyrone-4,6-dicarboxylate. 3-O-Methylgallate + Oxygen <=> 2-Pyrone-4,6-dicarboxylate + Methanol (R04280, EC 1.13.11.8). Catalysed by protocatechuate 4,5-dioxygenase, beta chain: HPT29_013230.
  Gallate <=> (1E)-4-Oxobut-1-ene-1,2,4-tricarboxylate. Gallate + Oxygen <=> (1E)-4-Oxobut-1-ene-1,2,4-tricarboxylate (R09565, EC 1.13.11.8). Catalysed by protocatechuate 4,5-dioxygenase, beta chain: HPT29_013230.
  3-O-Methylgallate <=> 4-Carboxy-2-hydroxy-6-methoxy-6-oxohexa-2,4-dienoate. 3-O-Methylgallate + Oxygen <=> 4-Carboxy-2-hydroxy-6-methoxy-6-oxohexa-2,4-dienoate (R09272, EC 1.13.11.8). Catalysed by protocatechuate 4,5-dioxygenase, beta chain: HPT29_013230.
  1D-chiro-Inositol <=> 1-Keto-D-chiro-inositol. 1D-chiro-Inositol + NAD+ <=> 1-Keto-D-chiro-inositol + NADH + H+ (R09951, EC 1.1.1.369). Catalysed by myo-inositol 2-dehydrogenase / D-chiro-inositol 1-dehydrogenase: iolG.
  D-Glucosaminate-6-phosphate <=> 2-Dehydro-3-deoxy-6-phospho-D-gluconate. D-Glucosaminate-6-phosphate <=> 2-Dehydro-3-deoxy-6-phospho-D-gluconate + Ammonia (R10408, EC 4.3.1.29). Catalysed by D-glucosaminate-6-phosphate ammonia-lyase: HPT29_011305.
  Oxamate <=> Ammonia + Oxalate. Oxamate + H2O <=> Oxalate + Ammonia (R11617, EC 3.5.1.126). Catalysed by oxamate amidohydrolase: HPT29_022155.

Other genes on the map
  kduI (HPT29_007985): 5-dehydro-4-deoxy-D-glucuronate isomerase [K01815; EC 5.3.1.17]
  HPT29_020935: RbsD/FucU family protein [K02431; EC 5.1.3.29]
  HPT29_023845: 2Fe-2S iron-sulfur cluster-binding protein [K04755]
  HPT29_007995: cupin domain-containing protein [K26933; EC 4.2.99.25]

This pathway is Microbial metabolism in diverse environments - Microvirga terrae.
KEGG pathway mtez01120

Modules complete in this genome
  Pentose phosphate pathway, non-oxidative phase, fructose-6P => ribose-5P (M00007)
  Assimilatory nitrate reduction, nitrate => ammonia (M00531)
  Phosphate acetyltransferase-acetate kinase pathway, acetyl-CoA => acetate (M00579)
  CAM (Crassulacean acid metabolism), dark (M00168)
  CAM (Crassulacean acid metabolism), light (M00169)

Related pathways
  Glycolysis / Gluconeogenesis; Citrate cycle (TCA cycle); Pentose phosphate pathway; Fructose and mannose metabolism; Ascorbate and aldarate metabolism; Purine metabolism; Glycine, serine and threonine metabolism; Lysine biosynthesis; Lysine degradation; Tyrosine metabolism; Phenylalanine metabolism; Chlorocyclohexane and chlorobenzene degradation; Benzoate degradation; Fluorobenzoate degradation; Inositol phosphate metabolism; Pyruvate metabolism; Xylene degradation; Toluene degradation; Polycyclic aromatic hydrocarbon degradation; Chloroalkane and chloroalkene degradation; Naphthalene degradation; Aminobenzoate degradation; Glyoxylate and dicarboxylate metabolism; Nitrotoluene degradation; Styrene degradation; Methane metabolism; Carbon fixation by Calvin cycle; Other carbon fixation pathways; Vitamin B6 metabolism; Nicotinate and nicotinamide metabolism; Pinene, camphor and geraniol degradation; Nitrogen metabolism; Sulfur metabolism; Caprolactam degradation
